Metabolism of xenobiotics by cytochrome P450 in Nocardia terpenica
Subsystem of 455432.5 (emmamglass/ProbioticsAndWomensHealth), a genome-scale metabolic model of Nocardia terpenica. It holds 30 reactions and 21 genes.
The model file names no subsystems; reactions are grouped by the subsystem or pathway that their identifiers have in BiGG, VMH, KEGG or MetaCyc, so a group may be only a fragment of its pathway.
The model names genes by KEGG entries, such as ret:RHE_CH00460. These are probably homologs, not this organism's own genes.

1. Trichloroethanol:NAD+ oxidoreductase, EC 1.1.1.1
   Chloral hydrate + NADH + H+ ⇌ Trichloroethanol + H2O + NAD  (cytosol)
   Genes: ret:RHE_CH00460 or ntp:CRH09_16320 or baco:OXB_2387 or bll:BLJ_0603 or svl:Strvi_4446 or zpr:ZPR_1705 or atu:Atu1595 or hya:HY04AAS1_1631 or nfa:NFA_38820 or lbi:LEPBI_I3293

2. bromobenzene-3,4-oxide hydrolase, EC 3.3.2.9
   Bromobenzene-3,4-oxide + H2O ⇌ Bromobenzene-3,4-dihydrodiol  (cytosol)
   Genes: fal:FRAAL1691 or fal:FRAAL3740 or msm:MSMEG_0182 or bcl:ABC1387

3. (1R,2S)-naphthalene 1,2-oxide hydrolase, EC 3.3.2.9
   (1R,2S)-Naphthalene epoxide + H2O ⇌ trans-1,2-Dihydronaphthalene-1,2-diol  (cytosol)
   Genes: fal:FRAAL1691 or fal:FRAAL3740 or msm:MSMEG_0182 or bcl:ABC1387

4. epoxide hydrolase, EC 3.3.2.9
   2,3-Epoxyaflatoxin B1 + H2O ⇌ Aflatoxin B1 diol  (cytosol)
   Genes: fal:FRAAL1691 or fal:FRAAL3740 or msm:MSMEG_0182 or bcl:ABC1387

5. microsomal epoxide hydrolase, EC 3.3.2.9
   1a,11b-Dihydro-4,9-dimethylbenz[a]anthra[3,4-b]oxirene + H2O ⇌ trans-3,4-Dihydro-3,4-dihydroxy-7,12-dimethylbenz[a]anthracene  (cytosol)
   Genes: fal:FRAAL1691 or fal:FRAAL3740 or msm:MSMEG_0182 or bcl:ABC1387

6. (1S,2R)-naphthalene 1,2-oxide hydrolase, EC 3.3.2.9
   (1S,2R)-Naphthalene epoxide + H2O ⇌ 1,2-Dihydronaphthalene-1,2-diol  (cytosol)
   Genes: fal:FRAAL1691 or fal:FRAAL3740 or msm:MSMEG_0182 or bcl:ABC1387

7. benzo[a]pyrene-7,8-oxide hydrolase, EC 3.3.2.9
   Benzo[a]pyrene-7,8-oxide + H2O ⇌ Benzo[a]pyrene-cis-7,8-dihydrodiol  (cytosol)
   Genes: fal:FRAAL1691 or fal:FRAAL3740 or msm:MSMEG_0182 or bcl:ABC1387

8. 7,8-dihydro-7-hydroxy-8-S-glutathionyl-benzo[a]pyrene hydrolase, EC 2.5.1.18
   GSH + Benzo[a]pyrene-cis-7,8-dihydrodiol ⇌ 7,8-Dihydro-7-hydroxy-8-S-glutathionyl-benzo[a]pyrene + H2O  (cytosol)
   Genes: hsi:BOX17_13615 or abs:AZOBR_p1130155 or sye:Syncc9902_1396 or app:CAP2UW1_3233 or rbd:ALSL_1589

9. 1-nitronaphthalene-5,6-oxide hydrolase, EC 3.3.2.9
   1-Nitronaphthalene-5,6-oxide + H2O ⇌ 1,2-Dihydro-5-nitro-1,2-naphthalenediol  (cytosol)
   Genes: fal:FRAAL1691 or fal:FRAAL3740 or msm:MSMEG_0182 or bcl:ABC1387

10. microsomal epoxide hydrolase, EC 3.3.2.9
   7,12-Dimethylbenz[a]anthracene 5,6-oxide + H2O ⇌ trans-5,6-Dihydro-5,6-dihydroxy-7,12-dimethylbenz[a]anthracene  (cytosol)
   Genes: fal:FRAAL1691 or fal:FRAAL3740 or msm:MSMEG_0182 or bcl:ABC1387

11. bromobenzene-2,3-oxide hydrolase, EC 3.3.2.9
   Bromobenzene-2,3-oxide + H2O ⇌ Bromobenzene-2,3-dihydrodiol  (cytosol)
   Genes: fal:FRAAL1691 or fal:FRAAL3740 or msm:MSMEG_0182 or bcl:ABC1387

12. glutathione-S-transferase, EC 2.5.1.18
   GSH + 2,3-Epoxyaflatoxin B1 ⇌ Aflatoxin B1exo-8,9-epoxide-GSH  (cytosol)
   Genes: hsi:BOX17_13615 or abs:AZOBR_p1130155 or sye:Syncc9902_1396 or app:CAP2UW1_3233 or rbd:ALSL_1589

13. 1,1-Dichloroethylene-Epoxide:Glutathione S-(Chloroepoxyethyl)Transferase [2-(S-Glutathionyl)Acetyl-Chloride-Forming], EC 2.5.1.18
   2,2-Dichlorooxirane + GSH ⇌ 2-(S-Glutathionyl)acetyl chloride + H+ + Cl-  (cytosol)
   Genes: hsi:BOX17_13615 or abs:AZOBR_p1130155 or sye:Syncc9902_1396 or app:CAP2UW1_3233 or rbd:ALSL_1589

14. Trichloroethene:Glutathione S-(1,2-Dichlorovinyl)Transferase, EC 2.5.1.18
   TCE + GSH ⇌ DCVG + H+ + Cl-  (cytosol)
   Genes: hsi:BOX17_13615 or abs:AZOBR_p1130155 or sye:Syncc9902_1396 or app:CAP2UW1_3233 or rbd:ALSL_1589

15. 2-(S-Glutathionyl)Acetyl-Chloride:Glutathione 2-(S-Glutathionyl)Acetyltransferase, EC 2.5.1.18
   GSH + 2-(S-Glutathionyl)acetyl chloride ⇌ 2-(S-Glutathionyl)acetyl glutathione + H+ + Cl-  (cytosol)
   Genes: hsi:BOX17_13615 or abs:AZOBR_p1130155 or sye:Syncc9902_1396 or app:CAP2UW1_3233 or rbd:ALSL_1589

16. Chloroacetyl-Chloride:Glutathione S-Chloroacetyltransferase, EC 2.5.1.18
   Chloroacetyl chloride + GSH ⇌ S-(2-Chloroacetyl)glutathione + H+ + Cl-  (cytosol)
   Genes: hsi:BOX17_13615 or abs:AZOBR_p1130155 or sye:Syncc9902_1396 or app:CAP2UW1_3233 or rbd:ALSL_1589

17. 1-Nitro-5-Hydroxy-6-Glutathionyl-5,6-Dihydronaphthalene Glutathione-Lyase (Epoxide-Forming), EC 2.5.1.18
   GSH + 1-Nitronaphthalene-5,6-oxide ⇌ 1-Nitro-5-hydroxy-6-glutathionyl-5,6-dihydronaphthalene  (cytosol)
   Genes: hsi:BOX17_13615 or abs:AZOBR_p1130155 or sye:Syncc9902_1396 or app:CAP2UW1_3233 or rbd:ALSL_1589

18. 1-Nitro-7-Hydroxy-8-Glutathionyl-7,8-Dihydronaphthalene Glutathione-Lyase (Epoxide-Forming), EC 2.5.1.18
   1-Nitronaphthalene-7,8-oxide + GSH ⇌ 1-Nitro-7-hydroxy-8-glutathionyl-7,8-dihydronaphthalene  (cytosol)
   Genes: hsi:BOX17_13615 or abs:AZOBR_p1130155 or sye:Syncc9902_1396 or app:CAP2UW1_3233 or rbd:ALSL_1589

19. 2,3-Dihydro-2-S-Glutathionyl-3-Hydroxy Bromobenzene Glutathione-Lyase (Epoxide-Forming), EC 2.5.1.18
   GSH + Bromobenzene-2,3-oxide ⇌ 2,3-Dihydro-2-S-glutathionyl-3-hydroxy bromobenzene  (cytosol)
   Genes: hsi:BOX17_13615 or abs:AZOBR_p1130155 or sye:Syncc9902_1396 or app:CAP2UW1_3233 or rbd:ALSL_1589

20. (1S)-Hydroxy-(2S)-Glutathionyl-1,2-Dihydronaphthalene Glutathione-Lyase (Epoxide-Forming), EC 2.5.1.18
   GSH + (1S,2R)-Naphthalene epoxide ⇌ (1S)-Hydroxy-(2S)-glutathionyl-1,2-dihydronaphthalene  (cytosol)
   Genes: hsi:BOX17_13615 or abs:AZOBR_p1130155 or sye:Syncc9902_1396 or app:CAP2UW1_3233 or rbd:ALSL_1589

21. S-(2,2-Dichloro-1-Hydroxy)Ethyl-Glutathione 2,2-Dichloroacetaldehyde-Lyase (Glutathione-Forming), EC 2.5.1.18
   2,2-Dichloroacetaldehyde + GSH ⇌ S-(2,2-Dichloro-1-hydroxy)ethyl glutathione  (cytosol)
   Genes: hsi:BOX17_13615 or abs:AZOBR_p1130155 or sye:Syncc9902_1396 or app:CAP2UW1_3233 or rbd:ALSL_1589

22. 4,5-Dihydro-4-Hydroxy-5-S-Glutathionyl-Benzo[A]Pyrene Glutathione-Lyase (Epoxide-Forming), EC 2.5.1.18
   Benzo[a]pyrene-4,5-oxide + GSH ⇌ 4,5-Dihydro-4-hydroxy-5-S-glutathionyl-benzo[a]pyrene  (cytosol)
   Genes: hsi:BOX17_13615 or abs:AZOBR_p1130155 or sye:Syncc9902_1396 or app:CAP2UW1_3233 or rbd:ALSL_1589

23. 2-Bromoacetaldehyde:Glutathione S-(Formylmethyl)Transferase, EC 2.5.1.18
   2-Bromoacetaldehyde + GSH ⇌ HBr + S-(Formylmethyl)glutathione + H+  (cytosol)
   Genes: hsi:BOX17_13615 or abs:AZOBR_p1130155 or sye:Syncc9902_1396 or app:CAP2UW1_3233 or rbd:ALSL_1589

24. 1,2-Dibromoethane:Glutathione Ethylenetransferase, EC 2.5.1.18
   1,2-Dibromoethane + GSH ⇌ Glutathione episulfonium ion + H+ + 2 HBr  (cytosol)
   Genes: hsi:BOX17_13615 or abs:AZOBR_p1130155 or sye:Syncc9902_1396 or app:CAP2UW1_3233 or rbd:ALSL_1589

25. (1R)-Glutathionyl-(2R)-Hydroxy-1,2-Dihydronaphthalene Glutathione-Lyase (Epoxide-Forming), EC 2.5.1.18
   GSH + (1S,2R)-Naphthalene epoxide ⇌ (1R)-Glutathionyl-(2R)-hydroxy-1,2-dihydronaphthalene  (cytosol)
   Genes: hsi:BOX17_13615 or abs:AZOBR_p1130155 or sye:Syncc9902_1396 or app:CAP2UW1_3233 or rbd:ALSL_1589

26. 3,4-Dihydro-3-Hydroxy-4-S-Glutathionyl Bromobenzene Glutathione-Lyase (Epoxide-Forming), EC 2.5.1.18
   GSH + Bromobenzene-3,4-oxide ⇌ 3,4-Dihydro-3-hydroxy-4-S-glutathionyl bromobenzene  (cytosol)
   Genes: hsi:BOX17_13615 or abs:AZOBR_p1130155 or sye:Syncc9902_1396 or app:CAP2UW1_3233 or rbd:ALSL_1589

27. 1-Nitro-5-Glutathionyl-6-Hydroxy-5,6-Dihydronaphthalene Glutathione-Lyase (Epoxide-Forming), EC 2.5.1.18
   GSH + 1-Nitronaphthalene-5,6-oxide ⇌ 1-Nitro-5-glutathionyl-6-hydroxy-5,6-dihydronaphthalene  (cytosol)
   Genes: hsi:BOX17_13615 or abs:AZOBR_p1130155 or sye:Syncc9902_1396 or app:CAP2UW1_3233 or rbd:ALSL_1589

28. (1R)-Hydroxy-(2R)-Glutathionyl-1,2-Dihydronaphthalene Glutathione-Lyase (Epoxide-Forming), EC 2.5.1.18
   GSH + (1R,2S)-Naphthalene epoxide ⇌ (1R)-Hydroxy-(2R)-glutathionyl-1,2-dihydronaphthalene  (cytosol)
   Genes: hsi:BOX17_13615 or abs:AZOBR_p1130155 or sye:Syncc9902_1396 or app:CAP2UW1_3233 or rbd:ALSL_1589

29. 1-Nitro-7-Glutathionyl-8-Hydroxy-7,8-Dihydronaphthalene Glutathione-Lyase (Epoxide-Forming), EC 2.5.1.18
   GSH + 1-Nitronaphthalene-7,8-oxide ⇌ 1-Nitro-7-glutathionyl-8-hydroxy-7,8-dihydronaphthalene  (cytosol)
   Genes: hsi:BOX17_13615 or abs:AZOBR_p1130155 or sye:Syncc9902_1396 or app:CAP2UW1_3233 or rbd:ALSL_1589

30. carbonyl reductase, EC 1.1.1.146, 1.1.1.184, 1.3.1.20
   NNK (carcinogen) + NADPH + H+ ⇌ 4-(Methylnitrosamino)-1-(3-pyridyl)-1-butanol + NADP  (cytosol)
   Genes: scu:SCE1572_17400 or hoh:Hoch_4302